Path2Models BMID000000141998: D-Arginine and D-ornithine metabolism
Organism: Drosophila melanogaster
6 reactions and 1 gene.
The model assigns no subsystems; reactions are grouped by the KEGG pathway of their KEGG reaction, so a group may be only a fragment of its pathway. Arrows are two-way because the pipeline did not curate directions.

reaction | equation | compartment | EC | gene rule | PMID
MNXR6486_i: ornithine racemase | L-ornithinium(1+) <=> D-ornithinium(1+) | intracellular | 5.1.1.10, 5.1.1.12, 5.1.1.9 | - | -
MNXR1771_i: D-Ornithine:oxygen oxidoreductase (deaminating) | NH4(+) + 5-amino-2-oxopentanoic acid zwitterion + hydrogen peroxide <=> D-ornithinium(1+) + H2O + dioxygen | intracellular | 1.4.3.3 | Daao2 [Dmel_CG11236] | -
MNXR1435_i: D-Arginine:oxygen oxidoreductase (deaminating) | D-argininium(1+) + H2O + dioxygen <=> 5-guanidino-2-oxopentanoate + NH4(+) + hydrogen peroxide | intracellular | 1.4.3.3 | Daao2 [Dmel_CG11236] | -
MNXR7280_i: D-threo-2,4-diaminopentanoate:NADP+ oxidoreductase(deaminating) | H(+) + NH4(+) + 2-amino-4-oxopentanoic acid zwitterion + NADPH <=> (2R,4S)-2,4-diazaniumylpentanoate + H2O + NADP(+) | intracellular | 1.2.1.12, 1.4.1.12 | - | -
MNXR6775_i: D-Ornithine 4,5-aminomutase | D-ornithinium(1+) <=> (2R,4S)-2,4-diazaniumylpentanoate | intracellular | 5.4.3.5 | - | -
MNXR15056_i: D-Ornithine:2-oxoglutarate aminotransferase | D-ornithinium(1+) + a 2-oxocarboxylate <=> 5-amino-2-oxopentanoic acid zwitterion + a D-amino acid | intracellular | 2.6.1.21 | Daao2 [Dmel_CG11236] | -